Fatty acid biosynthesis in Shigella flexneri 5 str. 8401
Subsystem of Shigella flexneri 5 str. 8401_GCF_000013585.1.seed (wupeng1998/PEAR), a genome-scale metabolic model of Shigella flexneri 5 str. 8401. It holds 35 reactions and 12 genes.
The model file names no subsystems; reactions are grouped by the subsystem or pathway that their identifiers have in BiGG, VMH, KEGG or MetaCyc, so a group may be only a fragment of its pathway.

1. (3R)-3-Hydroxybutanoyl-[acyl-carrier-protein] hydro-lyase, EC 2.3.1.85, 2.3.1.86, 4.2.1.58
   (R)-3-Hydroxyoctanoyl-[acyl-carrier protein] <-> H2O + (2E)-Octenoyl-[acp]  (cytosol)
   Genes: WP_000210739.1 or WP_005047466.1

2. Octanoyl-[acyl-carrier protein]:malonyl-CoA C-acyltransferase(decarboxylating, oxoacyl- and enoyl-reducing), EC 1.3.1.9, 2.3.1.86
   NADH + H+ + (2E)-Octenoyl-[acp] -> NAD + Octanoyl-ACP  (cytosol)
   Genes: WP_000506490.1

3. Octanoyl-[acyl-carrier protein]:malonyl-[acyl-carrier-protein] C-acyltransferase (decarboxylating), EC 2.3.1.179, 2.3.1.180, 2.3.1.41
   Octanoyl-ACP + Malonyl-acyl-carrierprotein- -> CO2 + 3-oxodecanoyl-acp + ACP  (cytosol)
   Genes: WP_000817168.1 or WP_000044679.1

4. (3R)-3-Hydroxydecanoyl-[acyl-carrier-protein]:NADP+ oxidoreductase, EC 1.1.1.100, 2.3.1.85, 2.3.1.86
   NADP + (R)-3-Hydroxydecanoyl-[acyl-carrier protein] <-> NADPH + H+ + 3-oxodecanoyl-acp  (cytosol)
   Genes: WP_001008535.1

5. [Acyl-carrier-protein] acetyltransferase
   CoA + H+ + hexadecanoyl-acp <-> Palmitoyl-CoA + ACP  (cytosol)
   Genes: WP_000191374.1

6. Malonyl-CoA:[acyl-carrier-protein] S-malonyltransferase, EC 2.3.1.39, 2.3.1.85, 2.3.1.86
   H+ + Malonyl-CoA + ACP <-> CoA + Malonyl-acyl-carrierprotein-  (cytosol)
   Genes: WP_000191374.1 or WP_000103754.1

7. butyryl-[acyl-carrier protein]:malonyl-[acyl-carrier-protein] C-acyltransferase (decarboxylating), EC 2.3.1.179, 2.3.1.180, 2.3.1.41
   Butyryl-ACP + Malonyl-acyl-carrierprotein- -> CO2 + 3-Oxohexanoyl-[acp] + ACP  (cytosol)
   Genes: WP_000817168.1 or WP_000044679.1

8. (3R)-3-Hydroxyhexanoyl-[acyl-carrier-protein]:NADP+ oxidoreductase, EC 1.1.1.100, 2.3.1.85, 2.3.1.86
   NADP + D-3-Hydroxyhexanoyl-[acp] <-> NADPH + 3-Oxohexanoyl-[acp]  (cytosol)
   Genes: WP_001008535.1

9. acetyl-CoA:[acyl-carrier-protein] S-acetyltransferase, EC 2.3.1.179, 2.3.1.180, 2.3.1.38
   Acetyl-CoA + ACP <-> CoA + Acetyl-ACP  (cytosol)
   Genes: WP_000103754.1

10. Acyl-[acyl-carrier-protein]:malonyl-[acyl-carrier-protein] C-acyltransferase (decarboxylating), EC 2.3.1.179, 2.3.1.180, 2.3.1.41
   Malonyl-acyl-carrierprotein- + Acetyl-ACP -> CO2 + Acetoacetyl-ACP + ACP  (cytosol)
   Genes: WP_000817168.1 or WP_000044679.1

11. (3R)-3-Hydroxybutanoyl-[acyl-carrier protein]:NADP+ oxidoreductase, EC 1.1.1.100, 2.3.1.85, 2.3.1.86
   NADP + (R)-3-Hydroxybutanoyl-[acyl-carrier protein] <-> NADPH + Acetoacetyl-ACP  (cytosol)
   Genes: WP_001008535.1

12. hexanoyl-[acyl-carrier protein]:malonyl-[acyl-carrier-protein] C-acyltransferase (decarboxylating), EC 2.3.1.179, 2.3.1.180, 2.3.1.41
   H+ + Hexanoyl-ACP + Malonyl-acyl-carrierprotein- -> CO2 + 3-oxooctanoyl-acp + ACP  (cytosol)
   Genes: WP_000817168.1 or WP_000044679.1

13. (3R)-3-Hydroxyoctanoyl-[acyl-carrier-protein]:NADP+ oxidoreductase, EC 1.1.1.100, 2.3.1.85, 2.3.1.86
   NADP + (R)-3-Hydroxyoctanoyl-[acyl-carrier protein] <-> NADPH + H+ + 3-oxooctanoyl-acp  (cytosol)
   Genes: WP_001008535.1

14. FabH, EC 2.3.1.180
   Acetyl-CoA + Malonyl-acyl-carrierprotein- -> CoA + CO2 + Acetoacetyl-ACP  (cytosol)
   Genes: WP_000288128.1

15. Decanoyl-[acyl-carrier protein]:malonyl-[acyl-carrier-protein] C-acyltransferase (decarboxylating), EC 2.3.1.179, 2.3.1.180, 2.3.1.41
   Decanoyl-ACP + Malonyl-acyl-carrierprotein- -> CO2 + 3-oxododecanoyl-acp + ACP  (cytosol)
   Genes: WP_000817168.1 or WP_000044679.1

16. (3R)-3-Hydroxydodecanoyl-[acyl-carrier-protein]:NADP+ oxidoreductase, EC 1.1.1.100, 2.3.1.85, 2.3.1.86
   NADP + D-3-Hydroxydodecanoyl-[acp] <-> NADPH + 3-oxododecanoyl-acp  (cytosol)
   Genes: WP_001008535.1

17. dodecanoyl-[acyl-carrier-protein]:malonyl-[acyl-carrier-protein] C-acyltransferase (decarboxylating), EC 2.3.1.179, 2.3.1.180, 2.3.1.41
   Dodecanoyl-ACP + Malonyl-acyl-carrierprotein- -> CO2 + 3-oxotetradecanoyl-acp + ACP  (cytosol)
   Genes: WP_000817168.1 or WP_000044679.1

18. (3R)-3-Hydroxytetradecanoyl-[acyl-carrier-protein]:NADP+ oxidoreductase, EC 1.1.1.100, 2.3.1.85, 2.3.1.86
   NADP + HMA <-> NADPH + 3-oxotetradecanoyl-acp  (cytosol)
   Genes: WP_001008535.1

19. Tetradecanoyl-[acyl-carrier protein]:malonyl-[acyl-carrier-protein] C-acyltransferase (decarboxylating), EC 2.3.1.179, 2.3.1.180, 2.3.1.41
   Myristoyl-ACP + Malonyl-acyl-carrierprotein- -> CO2 + 3-oxohexadecanoyl-acp + ACP  (cytosol)
   Genes: WP_000817168.1 or WP_000044679.1

20. (3R)-3-Hydroxypalmitoyl-[acyl-carrier-protein]:NADP+ oxidoreductase, EC 1.1.1.100, 2.3.1.85, 2.3.1.86
   NADP + R-3-hydroxypalmitoyl-acyl-carrierprotein- <-> NADPH + 3-oxohexadecanoyl-acp  (cytosol)
   Genes: WP_001008535.1

21. (3R)-3-Hydroxybutanoyl-[acyl-carrier-protein] hydro-lyase, EC 4.2.1.58
   (R)-3-Hydroxybutanoyl-[acyl-carrier protein] <-> H2O + But-2-enoyl-[acyl-carrier protein]  (cytosol)
   Genes: WP_005047466.1 or WP_000210739.1

22. Butyryl-[acyl-carrier protein]:malonyl-CoA C-acyltransferase(decarboxylating, oxoacyl- and enoyl-reducing), EC 1.3.1.9, 2.3.1.86
   NADH + 2 H+ + But-2-enoyl-[acyl-carrier protein] -> NAD + Butyryl-ACP  (cytosol)
   Genes: WP_000506490.1

23. (3R)-3-Hydroxypalmitoyl-[acyl-carrier-protein] hydro-lyase, EC 2.3.1.85, 2.3.1.86, 4.2.1.59
   HMA <-> H2O + (2E)-Tetradecenoyl-[acp]  (cytosol)
   Genes: WP_005047466.1

24. Tetradecanoyl-[acyl-carrier protein]:malonyl-CoA C-acyltransferase(decarboxylating, oxoacyl- and enoyl-reducing), EC 1.3.1.9, 2.3.1.86
   NADH + 2 H+ + (2E)-Tetradecenoyl-[acp] -> NAD + Myristoyl-ACP  (cytosol)
   Genes: WP_000506490.1

25. (3R)-3-Hydroxybutanoyl-[acyl-carrier-protein] hydro-lyase, EC 2.3.1.85, 2.3.1.86, 4.2.1.58
   D-3-Hydroxyhexanoyl-[acp] <-> H2O + (2E)-Hexenoyl-[acp]  (cytosol)
   Genes: WP_005047466.1 or WP_000210739.1

26. Hexanoyl-[acyl-carrier protein]:malonyl-CoA C-acyltransferase(decarboxylating, oxoacyl- and enoyl-reducing), EC 1.3.1.9, 2.3.1.86
   NADH + H+ + (2E)-Hexenoyl-[acp] -> NAD + Hexanoyl-ACP  (cytosol)
   Genes: WP_000506490.1

27. Palmitate:CoA ligase (AMP-forming), EC 6.2.1.3
   ATP + CoA + Palmitate -> PPi + AMP + H+ + Palmitoyl-CoA  (cytosol)
   Genes: WP_094096594.1

28. (3R)-3-Hydroxybutanoyl-[acyl-carrier-protein] hydro-lyase, EC 2.3.1.85, 2.3.1.86, 4.2.1.58
   D-3-Hydroxydodecanoyl-[acp] <-> H2O + (2E)-Dodecenoyl-[acp]  (cytosol)
   Genes: WP_005047466.1 or WP_000210739.1

29. Dodecanoyl-[acyl-carrier protein]:malonyl-CoA C-acyltransferase(decarboxylating, oxoacyl- and enoyl-reducing), EC 1.3.1.9, 2.3.1.86
   NADH + 2 H+ + (2E)-Dodecenoyl-[acp] -> NAD + Dodecanoyl-ACP  (cytosol)
   Genes: WP_000506490.1

30. Acetyl-CoA:carbon-dioxide ligase (ADP-forming), EC 6.4.1.2
   ATP + Acetyl-CoA + H2CO3 -> ADP + Phosphate + H+ + Malonyl-CoA  (cytosol)
   Genes: WP_000118392.1 or WP_000055741.1

31. (3R)-3-Hydroxypalmitoyl-[acyl-carrier-protein] hydro-lyase, EC 2.3.1.85, 2.3.1.86, 4.2.1.61
   R-3-hydroxypalmitoyl-acyl-carrierprotein- <-> H2O + (2E)-Hexadecenoyl-[acp]  (cytosol)
   Genes: WP_005047466.1 or WP_000210739.1

32. Hexadecanoyl-[acyl-carrier protein]:malonyl-CoA C-acyltransferase(decarboxylating, oxoacyl- and enoyl-reducing), EC 1.3.1.9, 2.3.1.86
   NADH + H+ + (2E)-Hexadecenoyl-[acp] -> NAD + hexadecanoyl-acp  (cytosol)
   Genes: WP_000506490.1

33. (3R)-3-Hydroxybutanoyl-[acyl-carrier-protein] hydro-lyase, EC 2.3.1.85, 2.3.1.86, 4.2.1.58
   (R)-3-Hydroxydecanoyl-[acyl-carrier protein] <-> H2O + H+ + (2E)-Decenoyl-[acp]  (cytosol)
   Genes: WP_005047466.1

34. Decanoyl-[acyl-carrier protein]:malonyl-CoA C-acyltransferase(decarboxylating, oxoacyl- and enoyl-reducing), EC 1.3.1.9, 2.3.1.86
   NADH + 2 H+ + (2E)-Decenoyl-[acp] -> NAD + Decanoyl-ACP  (cytosol)
   Genes: WP_000506490.1

35. decenoyl-[acyl-carrier-protein] delta2-trans-delta3-cis-isomerase, EC 5.3.3.14
   (2E)-Decenoyl-[acp] <-> cis-3-Decenoyl-[acyl-carrier protein]  (cytosol)
   Genes: WP_005047466.1 or WP_005047466.1

Genes: WP_000210739.1, WP_005047466.1, WP_000817168.1, WP_000044679.1, WP_000506490.1, WP_000288128.1, WP_000191374.1, WP_001008535.1, WP_000103754.1, WP_094096594.1, WP_000118392.1, WP_000055741.1